Nicotinate and nicotinamide metabolism in Peptoniphilus grossensis ph5
Subsystem of 1118057.3 (emmamglass/ProbioticsAndWomensHealth), a genome-scale metabolic model of Peptoniphilus grossensis ph5. It holds 16 reactions and 18 genes.
The model file names no subsystems; reactions are grouped by the subsystem or pathway that their identifiers have in BiGG, VMH, KEGG or MetaCyc, so a group may be only a fragment of its pathway.
The model names genes by KEGG entries, such as phar:NCTC13077_00244. These are probably homologs, not this organism's own genes.

- ATP + NAD <=> NADP + ADP + H+ in the cytosol. Rxnbwi-19.X (EC 2.7.1.23), encoded by phar:NCTC13077_00244.
- O2 + L-Aspartate => H2O2 + Iminoaspartate in the cytosol. L-Aspartate Oxidase (EC 1.4.3.16), encoded by phar:NCTC13077_01352.
- Iminoaspartate + Glycerone-phosphate => Quinolinate + 2 H2O + Phosphate + H+ in the cytosol. Quinolinate Synthase (EC 2.5.1.72), encoded by phar:NCTC13077_01353.
- H+ + PRPP + Quinolinate => CO2 + PPi + Nicotinate ribonucleotide in the cytosol. Nicotinate-Nucleotide:Pyrophosphate Phosphoribosyltransferase (Carboxylating) (EC 2.4.2.19), no gene assigned.
- Nicotinate ribonucleotide + ATP => Deamido-NAD + PPi in the cytosol. Atp:Nicotinamide-Nucleotide Adenylyltransferase, Nucleus (EC 2.7.7.1, 2.7.7.18), encoded by gdj:Gdia_1083 or smf:Smon_0517 or clt:CM240_1495 or phar:NCTC13077_01125.
- ATP + NH3 + Deamido-NAD => NAD + PPi + AMP + 2 H+ in the cytosol. Nad(+) Synthetase (EC 6.3.1.5, 6.3.5.1), encoded by phar:NCTC13077_01183.
- H2O + Nicotinate ribonucleotide => Phosphate + Nicotinate D-ribonucleoside in the cytosol. Nicotinate D-ribonucleotide phosphohydrolase (EC 3.1.3.5), encoded by phar:NCTC13077_01612 or bpf:BpOF4_05935 or mdv:C5Q96_06450.
- Nicotinate D-ribonucleoside + Phosphate <=> H+ + Niacin + Ribose 1-phosphate in the cytosol. Nicotinate D-ribonucleoside:orthophosphate ribosyltransferase (EC 2.4.2.1), encoded by phar:NCTC13077_00613 or lbw:C3V36_13045.
- PPi + Nicotinate ribonucleotide <=> PRPP + Niacin in the cytosol. Nicotinate Phosphoribosyltransferase (EC 2.4.2.11), encoded by phar:NCTC13077_01444 or aaxa:NCTC10138_01451.
- H2O + Nicotinamide <=> NH3 + Niacin in the cytosol. Nicotinamidase (EC 3.5.1.19, 3.5.1.4), encoded by phar:NCTC13077_00547.
- Phosphate + N-Ribosylnicotinamide <=> Nicotinamide + H+ + Ribose 1-phosphate in the cytosol. N-Ribosylnicotinamide:orthophosphate ribosyltransferase (EC 2.4.2.1), encoded by phar:NCTC13077_00613 or lbw:C3V36_13045.
- H2O + Nicotinamide ribonucleotide <=> NH3 + Nicotinate ribonucleotide in the cytosol. Nicotinamide-D-ribonucleotide amidohydrolase (EC 3.5.1.42), encoded by phar:NCTC13077_00860.
- ATP + Nicotinamide ribonucleotide <=> NAD + PPi in the cytosol. Atp:Nicotinamide-Nucleotide Adenylyltransferase, Nucleus (EC 2.7.7.1, 2.7.7.18), encoded by gdj:Gdia_1083 or smf:Smon_0517 or clt:CM240_1495 or phar:NCTC13077_01125.
- N-Ribosylnicotinamide + ATP <=> ADP + H+ + Nicotinamide ribonucleotide in the cytosol. ATP:N-ribosylnicotinamide 5'-phosphotransferase (EC 2.7.1.22), encoded by smf:Smon_0517.
- H2O + Nicotinamide ribonucleotide <=> Phosphate + N-Ribosylnicotinamide in the cytosol. Nicotinamide ribonucleotide phosphohydrolase (EC 3.1.3.5), encoded by phar:NCTC13077_01612 or bpf:BpOF4_05935 or mdv:C5Q96_06450.
- H2O + N-Ribosylnicotinamide => beta-D-Ribofuranose + H+ + Nicotinamide in the cytosol. N-ribosylnicotinamide ribohydrolase (EC 3.2.2.-, 3.2.2.1), encoded by phar:NCTC13077_01052.

Genes: gdj:Gdia_1083, smf:Smon_0517, clt:CM240_1495, phar:NCTC13077_01125, phar:NCTC13077_00613, lbw:C3V36_13045, phar:NCTC13077_01612, bpf:BpOF4_05935, mdv:C5Q96_06450, phar:NCTC13077_01444, aaxa:NCTC10138_01451, phar:NCTC13077_01353, phar:NCTC13077_00244, phar:NCTC13077_01352, phar:NCTC13077_00860, phar:NCTC13077_01052, phar:NCTC13077_01183, phar:NCTC13077_00547